One subsystem of Gut microbiome atlas model msp_1193, a genome-scale metabolic model of Dialister pneumosintes (metagenomic species pangenome msp_1193): 3 reactions.
The model file names no subsystems; reactions are grouped by the subsystem or pathway that their identifiers have in BiGG, VMH, KEGG or MetaCyc, so a group may be only a fragment of its pathway.

1. gamma-Amino-gamma-cyanobutanoate aminohydrolase, EC 3.5.5.1
   NH3 + L-Glutamate -> 2 H2O + H+ + 4-Amino-4-cyanobutanoic acid  (cytosol)

2. alpha-Aminopropiononitrile aminohydrolase, EC 3.5.5.1
   NH3 + Alanine -> 2 H2O + H+ + alpha-Aminopropiononitrile  (cytosol)

3. nitrilase, EC 3.5.5.1
   NH3 + L-Alanine -> 2 H2O + H+ + alpha-Aminopropiononitrile  (cytosol)

Subsystem: Cyanoamino acid metabolism